LLm1_model_v1 (Chrats-Melkonian/mi_cheese): Reactions with no subsystem
Organism: an organism or community that the file does not name
91 reactions.

reaction | equation | compartment | EC | gene rule | PMID
ETOHt: ethanol transport inout via diffusion | Ethanol [cell] ⇌ Ethanol [cytosol] | several | - | - | -
NH3c: nh4 Dissociation | Ammonia + H ⇌ Ammonium | cytosol | - | - | -
HISt2r: L histidine transport in via proton symport | L Histidine [cell] + H [extracellular space] → H [cytosol] + L Histidine [cytosol] | several | - | - | -
FOLt: folate transport via proton simport | Folate [cell] + H [extracellular space] ⇌ H [cytosol] + Folate [cytosol] | several | - | - | -
DRIBt2: deoxyribose transport in via proton symporter | Deoxyribose [cell] + H [extracellular space] → H [cytosol] + Deoxyribose [cytosol] | several | - | - | -
BTDt_RR: R R butanediol transport inout via diffusion reversible | R R 2 3 Butanediol [cytosol] ⇌ R R 2 3 Butanediol [cell] | several | - | - | -
PROTS_LLA_new: protein synthesis LLA for lactis | 0.055 L Glutaminyl tRNA Gln [cytosol] + 0.058 L Isoleucyl tRNA Ile [cytosol] + 0.047 L Asparaginyl tRNA Asn [cytosol] + 0.01 Glycyl tRNA Gly [cytosol] + 0.056 L Lysine tRNA Lys [cytosol] + 0.03 L Tyrosyl tRNA Tyr [cytosol] + 0.073 L Valyl tRNA Val [cytosol] + 0.306 ATP [cytosol] + 0.018 L Histidyl tRNA His [cytosol] + 0.088 L Leucyl tRNA Leu [cytosol] + 0.04 L Phenylalanyl tRNA Phe [cytosol] + 0.055 L Glutamyl tRNA Glu [cytosol] + 0.066 L Threonyl tRNA Thr [cytosol] + 0.042 L Arginyl tRNA Arg [cytosol] + 0.059 L Seryl tRNA Ser [cytosol] + 0.043 L Prolyl tRNA Pro [cytosol] + 0.087 L Alanyl tRNA Ala [cytosol] + 2 GTP [cytosol] + 2.306 H2O [cytosol] + 0.008 L Tryptophanyl tRNA Trp [cytosol] + 0.047 L Aspartyl tRNA Asp [cytosol] + 0.02 L Methionyl tRNA Met [cytosol] + 0.049 L Cysteinyl tRNA Cys [cytosol] → 0.001 Protein for biomass Lactis specific [cell] + 0.073 tRNA Val [cytosol] + 0.058 tRNA Ile [cytosol] + 0.306 ADP [cytosol] + 0.02 tRNA Met [cytosol] + 0.008 tRNA Trp [cytosol] + 0.047 tRNA Asp [cytosol] + 0.088 tRNA Leu [cytosol] + 0.01 tRNA Gly [cytosol] + 0.056 tRNA Lys [cytosol] + 2.306 Phosphate [cytosol] + 0.042 tRNA Arg [cytosol] + 2.306 H [cytosol] + 0.055 tRNA Gln [cytosol] + 0.04 tRNA Phe [cytosol] + 2 GDP [cytosol] + 0.087 tRNA Ala [cytosol] + 0.018 tRNA His [cytosol] + 0.047 tRNA Asn [cytosol] + 0.03 tRNA Tyr [cytosol] + 0.059 tRNA Ser [cytosol] + 0.055 tRNA Glu [cytosol] + 0.043 tRNA Pro [cytosol] + 0.066 tRNA Thr [cytosol] + 0.049 tRNA Cys [cytosol] | several | - | - | -
biomass_LLA1: biomass equation LLA specific | 0.00074 DNA composition lactis specific [cell] + 0.119 peptidoglycan [cytosol] + 1e-05 Thiamine diphosphate [cytosol] + 0.0002 Undecaprenyl diphosphate [cytosol] + 18.15 H2O [cytosol] + 0.004201 Protein for biomass Lactis specific [cell] + 0.00329 RNA biosynthesis lactis [cell] + 6.1e-05 Phospatidylglycerol Lactis specific [cytosol] + 1.3e-05 1 lysyl phosphatidyl glycerol lactis specific [cell] + 9.6e-05 diglucosyl 1 2 diacylglycerol [cytosol] + 1e-05 5 6 7 8 Tetrahydrofolate [cytosol] + 0.000138 Cardiolipin lactis specific [cytosol] + 1.3e-05 monoglucosyl 1 2 diacylglycerol [cytosol] + 0.0002 CoA [cytosol] + 0.0064 Polysaccharide units Lactis specific [cell] + 0.002 NAD+ [cytosol] + 18.15 ATP [cytosol] + 0.00015 Lipoteichoic acid n16 with 0 38 ala and 062 gal [cell] → 18.15 Phosphate [cytosol] + 18.15 ADP [cytosol] + 18.15 H [cytosol] | several | - | - | -
THMabc: thiamine transport via ABC system | Thiamin [cell] + ATP [cytosol] + H2O [cytosol] → ADP [cytosol] + Phosphate [cytosol] + Thiamin [cytosol] + H [cytosol] | several | - | - | -
ASNt2r: L asparagine transport in via proton symport | L Asparagine [cell] + H [extracellular space] → L Asparagine [cytosol] + H [cytosol] | several | - | - | -
CITt2r: citrate transport in via proton symport | Citrate [cell] + H [extracellular space] → Citrate [cytosol] + H [cytosol] | several | - | - | -
CH4St: methanethiol diffusion | Methanethiol [cell] ⇌ Methanethiol [cytosol] | several | - | - | -
THMDt2: thymidine transport in via proton symport | Thymidine [cell] + H [extracellular space] → H [cytosol] + Thymidine [cytosol] | several | - | - | -
unkFol: unk 49 | 2 H2O + 2 Amino 4 hydroxy 6 erythro 1 2 3 trihydroxypropyl dihydropteridine triphosphate → 2 Amino 4 hydroxy 6 D erythro 1 2 3 trihydroxypropyl 7 8 dihydropteridine + Diphosphate + Phosphate + H | cytosol | - | - | -
2H3MPt: 2 hydroxy 3 methylpentanoate transport | H [cytosol] + 2 hydroxy 3 methyl pentanoate [cytosol] → 2 hydroxy 3 methyl pentanoate [cell] + H [extracellular space] | several | - | - | -
RHCYS: ribosylhomocysteinase | H2O + S Ribosyl L homocysteine → L Homocysteine + D Ribose | cytosol | 4.4.1.21 | - | -
METS: methionine synthase | L Homocysteine + 5 Methyltetrahydrofolate → L Methionine + 5 6 7 8 Tetrahydrofolate + H | cytosol | 2.1.1.13 | - | -
NADN: NAD nucleosidase | NAD+ + H2O → ADPribose + H + Nicotinamide | cytosol | 3.2.2.5, 3.2.2.6, 3.5.1.- | - | -
SERt2r: L serine transport inout via proton symport | L Serine [cell] + H [extracellular space] ⇌ L Serine [cytosol] + H [cytosol] | several | - | - | -
TRPt2r: L tryptophan transport inout via proton symport | L Tryptophan [cell] + H [extracellular space] ⇌ L Tryptophan [cytosol] + H [cytosol] | several | - | - | -
ADPTA: acetyldiaminopimelate transaminase | 2 Oxoglutarate + N6 Acetyl LL 2 6 diaminoheptanedioate + H ⇌ N Acetyl L 2 amino 6 oxopimelate + L Glutamate | cytosol | - | - | -
SUCCt2r: succinate transporter inout via proton symport | Succinate [cell] + H [extracellular space] ⇌ Succinate [cytosol] + H [cytosol] | several | - | - | -
H2St1: h2s transport via diffusion | Hydrogen sulfide [cytosol] ⇌ Hydrogen sulfide [cell] | several | - | - | -
FABM1: Fatty acid enoyl isomerase FabM reaction | trans Hexadec 2 enoyl acyl carrier protein ⇌ cis Hexadec 2 enoyl acyl carrier protein | cytosol | - | - | -
GAT1_LLA: glycerol 3 phosphate acyltransferase Lactis specific | 0.09 Tetradecanoyl acyl carrier protein + 0.01 Octadecanoyl acyl carrier protein + 0.44 cis Octadec 2 enoyl acyl carrier protein + sn Glycerol 3 phosphate + 0.13 cyclopropanoyl octadecanoyl acyl carrier protein + 0.03 cis Hexadec 2 enoyl acyl carrier protein + 0.005 cis Tetradec 2 enoyl acyl carrier protein + 0.295 Hexadecanoyl acyl carrier protein → Acyl carrier Protein + 0.01 1 Acyl sn glycerol 3 phosphate lactis specific | cytosol | - | - | -
FABM2: Fatty acid enoyl isomerase FabM reaction 181 | trans Octadec 2 enoyl acyl carrier protein ⇌ cis Octadec 2 enoyl acyl carrier protein | cytosol | - | - | -
TMPK: thiamine phosphate kinase | ATP + Thiamin monophosphate ⇌ ADP + Thiamine diphosphate | cytosol | 2.7.4.16 | - | -
2MPAt6: 2 methylpropanoic acid transport H symport | 2 methylpropanoic acid [cytosol] + H [cytosol] ⇌ 2 methylpropanoic acid [cell] + H [extracellular space] | several | - | - | -
LCTSt: lactose transport inout via proton symport | Lactose [cell] + H [extracellular space] ⇌ Lactose [cell] + H [cytosol] | several | - | - | -
3MBALDt: 3 methylbutanal transport | 3 methylbutanal (3mbald[c]) ⇌ 3 methylbutanal (3mbald[e]) | cell | - | - | -
PGPP_LLA: Phosphatidylglycerol phosphate phosphatase Lactis specific | 0.01 Phosphatidylglycerophosphate lactis specific + H2O → 0.01 Phospatidylglycerol Lactis specific + Phosphate | cytosol | - | - | -
LTAS_LLA: Lipoteichoic acid synthase LPL specific | 0.16 Phospatidylglycerol Lactis specific + 0.01 diglucosyl 1 2 diacylglycerol → 0.16 1 2 diacylglycerol lactis specific + 0.01 Lipoteichoic acid n16 Lactis specific | cytosol | - | - | -
LPGS_LLA: lysylphosphatidyl glycerol synthetase | L Lysine tRNA Lys [cytosol] + 0.01 Phospatidylglycerol Lactis specific [cytosol] → 0.01 1 lysyl phosphatidyl glycerol lactis specific [cell] + tRNA Lys [cytosol] | several | - | - | -
ARGt2r: L arginine transport in via proton symport | L Arginine [extracellular space] + H [extracellular space] → L Arginine [cytosol] + H [cytosol] | several | - | - | -
CYSt2r: L cysteine transport in via proton symport | L Cysteine [cell] + H [extracellular space] → L Cysteine [cytosol] + H [cytosol] | several | - | - | -
ATPM: ATP maintenance requirment | ATP + H2O → ADP + H + Phosphate | cytosol | 3.6.1.15, 3.6.1.3, 3.6.1.5 | - | -
NACt: Nicotinic acid uptake | Nicotinate [cell] → Nicotinate [cytosol] | several | - | - | -
CPSS_LLA: CPS synthase complex LLA specific | dTDP 6 deoxy L mannose [cytosol] + UDPgalactose [cytosol] + 4 H2O [cytosol] + 2 UDPglucose [cytosol] ⇌ Polysaccharide units Lactis specific [cell] + UMP [cytosol] + dTDP [cytosol] + 2 UDP [cytosol] + 5 H [cytosol] | several | - | - | -
NDPK4: nucleoside diphosphate kinase ATPdTDP | ATP + dTDP ⇌ ADP + dTTP | cytosol | 2.7.4.6 | - | -
DNAS_LLA: DNA synthesis LLA specific | 0.32 dATP [cytosol] + 0.18 dGTP [cytosol] + 1.37 H2O [cytosol] + 0.18 dCTP [cytosol] + 0.32 dTTP [cytosol] + 1.37 ATP [cytosol] → Diphosphate [cytosol] + 1.37 Phosphate [cytosol] + 1.37 ADP [cytosol] + 1.37 H [cytosol] + 0.01 DNA composition lactis specific [cell] | several | - | - | -
OROATP: Orotic acid transport inout via proton symporter | Orotate [cell] + H [extracellular space] ⇌ Orotate [cytosol] + H [cytosol] | several | - | - | -
GALTAL: Galactose lipoteichoic acid ligase | 0.01 Lipoteichoic acid n16 with 038 ala substitutions [cytosol] + 9.8 UDPgalactose [cytosol] → 0.01 Lipoteichoic acid n16 with 0 38 ala and 062 gal [cell] + 9.8 UDP [cytosol] + 9.8 H [cytosol] | several | - | - | -
DHAt: Dihydroxyacetone transport via facilitated diffusion | Dihydroxyacetone [cell] ⇌ Dihydroxyacetone [cytosol] | several | - | - | -
CO2t: CO2 transport out via diffusion | CO2 [cell] ⇌ CO2 [cytosol] | several | - | - | -
SPP: sucrose 6 phosphate hydrolase | Sucrose 6 phosphate + H2O → Sucrose + Phosphate | cytosol | 3.1.3.24 | - | -
THRt2r: L threonine transport inout via proton symporter | L Threonine [cell] + H [extracellular space] ⇌ L Threonine [cytosol] + H [cytosol] | several | - | - | -
RIBFLVt2: riboflavin transport in via proton symport | Riboflavin [cell] + H [extracellular space] → Riboflavin [cytosol] + H [cytosol] | several | - | - | -
G5SADs: L glutamate 5 semialdehyde dehydratase spontaneous | L Glutamate 5 semialdehyde ⇌ H2O + H + 1 Pyrroline 5 carboxylate | cytosol | - | - | -
PEAt: phenylethylalcohol transport | Phenylethyl alcohol [cytosol] ⇌ Phenylethyl alcohol [cell] | several | - | - | -
METt2r: L methionine transport in via proton symport | L Methionine [extracellular space] + H [extracellular space] → L Methionine [cytosol] + H [cytosol] | several | - | - | -
TYRt2r: L tyrosine transport inout via proton symport | L Tyrosine [cell] + H [extracellular space] ⇌ L Tyrosine [cytosol] + H [cytosol] | several | - | - | -
ASPt2r: L aspartate transport in via proton symport | L Aspartate [cell] + H [extracellular space] → H [cytosol] + L Aspartate [cytosol] | several | - | - | -
RIBt2: ribose transport in via proton symporter | D Ribose [extracellular space] + H [extracellular space] → D Ribose [cytosol] + H [cytosol] | several | - | - | -
PHPYROX: phenylpyruvate oxidation chemical | O2 [cytosol] + Phenylpyruvate [cytosol] → Oxalate [cell] + Benzaldehyde [cell] + H [cytosol] | several | - | - | -
BZALt: benzaldehyde transport | Benzaldehyde (bzal[c]) ⇌ Benzaldehyde (bzal[e]) | cell | - | - | -
O2t: O2 transport in via diffusion | O2 [cell] ⇌ O2 [cytosol] | several | - | - | -
2H3MBt: 2 hydroxy 3 methylbutanoate transport | 2 hydroxy 3 methyl butanoate [cytosol] + H [cytosol] → 2 hydroxy 3 methyl butanoate [cell] + H [extracellular space] | several | - | - | -
PAP_LLA: phosphatidic acid phosphatase | H2O + 0.01 phosphatidic acid Lactis specific → Phosphate + 0.01 1 2 diacylglycerol lactis specific | cytosol | - | - | -
ALOX: oxidative decarboxylation of acetolacate chemical | S 2 Acetolactate + 0.5 O2 + H → Diacetyl + CO2 + H2O | cytosol | - | - | -
DIACTt: diacetyl diffusion | Diacetyl [cytosol] ⇌ Diacetyl [cell] | several | - | - | -
ACALDt: acetaldehyde reversible transport | Acetaldehyde [cell] ⇌ Acetaldehyde [cytosol] | several | - | - | -
2HXICt_copy1: L 2 hydroxyisocaproate transport H symport | H [cytosol] + L 2 hydroxyisocaproate [cytosol] ⇌ L 2 hydroxyisocaproate [cell] + H [extracellular space] | several | - | - | -
PROt3: L proline transport out via proton antiport | L Proline [cytosol] + H [extracellular space] → L Proline [extracellular space] + H [cytosol] | several | - | - | -
3MBAt6: 3 methylbutanoic acid transport H symport | H [cytosol] + 3 methylbutanoic acid [cytosol] ⇌ H [extracellular space] + 3 methylbutanoic acid [cell] | several | - | - | -
4ABZt: para aminobenzoic acid transport | 4 Aminobenzoate [cytosol] ⇌ 4 Aminobenzoate [cell] | several | - | - | -
2MBALDt: 2 methylbutanal transport | 2 Methylbutanal (2mbald[c]) ⇌ 2 Methylbutanal (2mbald[e]) | cell | - | - | -
ACMANApts: N acetyl D mannosamine transport via PTS | Phosphoenolpyruvate [cytosol] + N Acetyl D mannosamine [cell] → Pyruvate [cytosol] + N Acetyl D mannosamine 6 phosphate [cytosol] | several | - | - | -
PYRt2: pyruvate reversible transport via proton symport | Pyruvate [cell] + H [extracellular space] ⇌ Pyruvate [cytosol] + H [cytosol] | several | - | - | -
GCALDt: Glycoaldehydye reversible transport | Glycolaldehyde [cell] ⇌ Glycolaldehyde [cytosol] | several | - | - | -
PHEt2r: L phenylalanine transport inout via proton symport | L Phenylalanine [cell] + H [extracellular space] ⇌ L Phenylalanine [cytosol] + H [cytosol] | several | - | - | -
UDCPDP: undecaprenyl diphosphatase | H2O + Undecaprenyl diphosphate → Phosphate + H + Undecaprenyl phosphate | cytosol | - | - | -
ACTNdiff: R acetoin diffusion | R Acetoin [cell] ⇌ R Acetoin [cytosol] | several | - | - | -
NDPK8: nucleoside diphosphate kinase ATPdADP | ATP + dADP ⇌ ADP + dATP | cytosol | 2.7.4.6 | - | -
L_LACt2r: L lactate reversible transport via proton symport | L Lactate [cell] + H [extracellular space] ⇌ L Lactate [cytosol] + H [cytosol] | several | - | - | -
INSt2_copy1: inosine transport in via proton symport reversible | Inosine [cell] + H [extracellular space] ⇌ Inosine [cytosol] + H [cytosol] | several | - | - | -
NDPK5: nucleoside diphosphate kinase ATPdGDP | ATP + dGDP ⇌ ADP + dGTP | cytosol | 2.7.4.6 | - | -
FABM: Fatty acid enoyl isomerase FabM reaction | trans Tetradec 2 enoyl acyl carrier protein ⇌ cis Tetradec 2 enoyl acyl carrier protein | cytosol | - | - | -
NDPK2: nucleoside diphosphate kinase ATPUDP | ATP + UDP ⇌ ADP + UTP | cytosol | 2.7.4.6 | - | -
RNAS_LLA: RNA synthesis lactis specific | 0.2 CTP [cytosol] + 0.32 GTP [cytosol] + 0.4 H2O [cytosol] + 0.22 UTP [cytosol] + 0.66 ATP [cytosol] → 0.01 RNA biosynthesis lactis [cell] + Diphosphate [cytosol] + 0.4 Phosphate [cytosol] + 0.4 ADP [cytosol] + 0.4 H [cytosol] | several | - | - | -
DAPE: diaminopimelate epimerase | LL 2 6 Diaminoheptanedioate ⇌ meso 2 6 Diaminoheptanedioate | cytosol | 5.1.1.7 | - | -
PNTOt2: Pantothenate reversible transport via proton symport | R Pantothenate [cell] + H [extracellular space] ⇌ H [cytosol] + R Pantothenate [cytosol] | several | - | - | -
2MBALDH: 2 methylbutanal dehydrogenase acid forming | NAD+ [cytosol] + 2 Methylbutanal [cell] + H2O [cytosol] ⇌ Nicotinamide adenine dinucleotide reduced [cytosol] + 2 H [cytosol] + 2 methyl butanoic acid [cytosol] | several | - | - | -
2MBAt6: 2 methylbutanoic acid transport H symport | H [cytosol] + 2 methyl butanoic acid [cytosol] ⇌ 2 methyl butanoic acid [cell] + H [extracellular space] | several | - | - | -
FORt2: formate transport in via proton symport | Formate [cell] + H [extracellular space] ⇌ Formate [cytosol] + H [cytosol] | several | - | - | -
HCO3E: carbonate dehydratase HCO3 equilibration reaction | H2O + CO2 ⇌ Bicarbonate + H | cytosol | 4.2.1.1 | - | -
PACALDt: phenylacetaldehyde transport | Phenylacetaldehyde [cytosol] ⇌ Phenylacetaldehyde [cell] | several | - | - | -
ABUTt2r: 4 aminobutyrate transport inout via proton symport | 4 Aminobutanoate [extracellular space] + H [extracellular space] ⇌ H [cytosol] + 4 Aminobutanoate [cytosol] | several | - | - | -
NDPK7: nucleoside diphosphate kinase ATPdCDP | ATP + dCDP ⇌ ADP + dCTP | cytosol | 2.7.4.6 | - | -
ACt2r: acetate transport inout via proton symport | Acetate [cell] + H [extracellular space] ⇌ Acetate [cytosol] + H [cytosol] | several | - | - | -
NDPK6: nucleoside diphosphate kinase ATPdUDP | ATP + dUDP ⇌ ADP + dUTP | cytosol | 2.7.4.6 | - | -
ADEt2: adenine transport via proton symport reversible | Adenine [cell] + H [extracellular space] ⇌ H [cytosol] + Adenine [cytosol] | several | - | - | -